AGORA2 Escherichia coli EC1734: Drug metabolism (part 1 of 2)
Organism: Escherichia coli EC1734
184 reactions and 4 genes.

1. 1-hydroxy S-ibuprofen beta-glucuronidase (1HIBUP_S_GLCAASE)
   1-hydroxy S-ibuprofen-glucuronide + H2O → 1-hydroxy S-ibuprofen + D-glucuronate + H+  (cytosol)
   Genes: 1005536.3.2256_56.peg or 1005536.3.2257_56.peg

2. 1-OH-midazolam-glucuronide beta-glucuronidase (1HMDGLUC_GLCAASE)
   1-OH-midazolam-glucuronide + H2O → 1-OH-midazolam + D-glucuronate  (cytosol)
   Genes: 1005536.3.2256_56.peg or 1005536.3.2257_56.peg

3. 2-hydroxy-atorvastatin-acyl-glucuronide beta-glucuronidase (2HATVACIDGLUC_GLCAASE)
   2-hydroxy-atorvastatin-acyl-glucuronide + H2O → 2-hydroxy-atorvastatin-acid / ortho-hydroxy-atorvastatin acid + D-glucuronate + H+  (cytosol)
   Genes: 1005536.3.2256_56.peg or 1005536.3.2257_56.peg

4. 2-hydroxy-atorvastatin-lactone-glucuronide beta-glucuronidase (2HATVLACGLUC_GLCAASE)
   2-hydroxy-atorvastatin-lactone-glucuronide + H2O → 2-hydroxy-atorvastatin-lactone / ortho-hydroxy-atorvastatin lactone + D-glucuronate  (cytosol)
   Genes: 1005536.3.2256_56.peg or 1005536.3.2257_56.peg

5. 2-hydroxy-S-ibuprofen beta-glucuronidase (2HIBUP_S_GLCAASE)
   2-hydroxy S-ibuprofen-glucuronide + H2O → 2-hydroxy-S-ibuprofen + D-glucuronate + H+  (cytosol)
   Genes: 1005536.3.2256_56.peg or 1005536.3.2257_56.peg

6. 2-Hydroxy Carbamazepine Glucuronide beta-glucuronidase (2OH_CBZ_GLC_GLCAASE)
   2-Hydroxy Carbamazepine Glucuronide + H2O → 2-Hydroxycarbamazepine + D-glucuronate  (cytosol)
   Genes: 1005536.3.2256_56.peg or 1005536.3.2257_56.peg

7. 2-Hydroxymetronidazole Glucuronide beta-glucuronidase (2OH_MTZ_GLC_GLCAASE)
   2-Hydroxymetronidazole Glucuronide + H2O → 2-Hydroxymetronidazole + D-glucuronate  (cytosol)
   Genes: 1005536.3.2256_56.peg or 1005536.3.2257_56.peg

8. 3-hydroxy S-ibuprofen beta-glucuronidase (3HIBUP_S_GLCAASE)
   3-hydroxy S-ibuprofen-glucuronide + H2O → 3-hydroxy S-ibuprofen + D-glucuronate + H+  (cytosol)
   Genes: 1005536.3.2256_56.peg or 1005536.3.2257_56.peg

9. 3-Hydroxy Carbamazepine Glucuronide beta-glucuronidase (3OH_CBZ_GLC_GLCAASE)
   3-Hydroxy Carbamazepine Glucuronide + H2O → 3-Hydroxycarbamazepine + D-glucuronate  (cytosol)
   Genes: 1005536.3.2256_56.peg or 1005536.3.2257_56.peg

10. 3-Hydroxydesloratadine Glucuronide beta-glucuronidase (3OH_DLOR_GLC_GLCAASE)
   3-Hydroxydesloratadine Glucuronide + H2O → 3-Hydroxydesloratadine + D-glucuronate  (cytosol)
   Genes: 1005536.3.2256_56.peg or 1005536.3.2257_56.peg

11. 3-Hydroxy N-Desethylamiodarone Glucuronide (3-Hydroxy_MDEA_Glc) (M15) beta-glucuronidase (3OH_MDEA_GLC_GLCAASE)
   3-Hydroxy N-Desethylamiodarone Glucuronide (3-Hydroxy_MDEA_Glc) (M15) + H2O → 3-Hydroxy N-Desethylamiodarone (3-Hydroxy_MDEA) (M8) + D-glucuronate  (cytosol)
   Genes: 1005536.3.2256_56.peg or 1005536.3.2257_56.peg

12. 3-Hydroxymorphinan O-Glucuronide beta-glucuronidase (3OH_MXN_GLC_GLCAASE)
   3-Hydroxymorphinan O-Glucuronide + H2O → 3-Hydroxymorphinan + D-glucuronate  (cytosol)
   Genes: 1005536.3.2256_56.peg or 1005536.3.2257_56.peg

13. 4-Dehydroxytempol 1-O-Glucuronide beta-glucuronidase (4DH_TPNO_1GLC_GLCAASE)
   4-Dehydroxytempol 1-O-Glucuronide + H2O → 4-Dehydroxytempol + D-glucuronate + H+  (cytosol)
   Genes: 1005536.3.2256_56.peg or 1005536.3.2257_56.peg

14. 4-OH-midazolam-glucuronide beta-glucuronidase (4HMDGLUC_GLCAASE)
   4-OH-midazolam-glucuronide + H2O → 4-OH-midazolam + D-glucuronate  (cytosol)
   Genes: 1005536.3.2256_56.peg or 1005536.3.2257_56.peg

15. 4-Hydroxydiclofenac Glucuronide beta-glucuronidase (4OH_DCF_GLC_GLCAASE)
   4-Hydroxydiclofenac Glucuronide + H2O → 4-Hydroxydiclofenac + D-glucuronate + H+  (cytosol)
   Genes: 1005536.3.2256_56.peg or 1005536.3.2257_56.peg

16. 4-Hydroxybenzyl Ketoprofen Glucuronide beta-glucuronidase (4OH_KP_GLC_GLCAASE)
   4-Hydroxybenzyl Ketoprofen Glucuronide + H2O → 4-Hydroxybenzyl Ketoprofen + D-glucuronate + H+  (cytosol)
   Genes: 1005536.3.2256_56.peg or 1005536.3.2257_56.peg

17. 4-Hydroxy Levamisole Glucuronide beta-glucuronidase (4OH_LEVOLE_GLC_GLCAASE)
   4-Hydroxy Levamisole Glucuronide + H2O → 4-Hydroxy Levamisole (M1) + D-glucuronate  (cytosol)
   Genes: 1005536.3.2256_56.peg or 1005536.3.2257_56.peg

18. 4-Hydroxymethamphetamine Glucuronide beta-glucuronidase (4OH_METH_GLC_GLCAASE)
   4-Hydroxymethamphetamine Glucuronide + H2O → 4-Hydroxymethamphetamine + D-glucuronate + H+  (cytosol)
   Genes: 1005536.3.2256_56.peg or 1005536.3.2257_56.peg

19. 4-Hydroxypropranolol Glucuronide beta-glucuronidase (4OH_PROPL_GLC_GLCAASE)
   4-Hydroxypropranolol Glucuronide + H2O → 4-Hydroxypropanolol + D-glucuronate  (cytosol)
   Genes: 1005536.3.2256_56.peg or 1005536.3.2257_56.peg

20. 4-Hydroxy Triazolam Glucuronide beta-glucuronidase (4OH_TRZ_GLC_GLCAASE)
   4-Hydroxy Triazolam Glucuronide + H2O → 4-Hydroxytriazolam + D-glucuronate  (cytosol)
   Genes: 1005536.3.2256_56.peg or 1005536.3.2257_56.peg

21. 4-Hydroxyvoriconazole Glucuronide beta-glucuronidase (4OH_VCZ_GLC_GLCAASE)
   4-Hydroxyvoriconazole Glucuronide + H2O → 4-Hydroxyvoriconazole + D-glucuronate + H+  (cytosol)
   Genes: 1005536.3.2256_56.peg or 1005536.3.2257_56.peg

22. 5-hydroxy-fluvastatin-glucuronide beta-glucuronidase (5OHFVSGLU_GLCAASE)
   5-hydroxy-fluvastatin-glucuronide + H2O → 5-hydroxy-fluvastatin + D-glucuronate  (cytosol)
   Genes: 1005536.3.2256_56.peg or 1005536.3.2257_56.peg

23. 5-Hydroxy-Sulfapyridine-O-Glucuronide beta-glucuronidase (5OH_SULFP_GLC_GLCAASE)
   5-Hydroxy-Sulfapyridine-O-Glucuronide + H2O → 5-Hydroxy-Sulfapyridine + D-glucuronate + H+  (cytosol)
   Genes: 1005536.3.2256_56.peg or 1005536.3.2257_56.peg

24. 6-beta-OH-gliclazide-glucuronide beta-glucuronidase (6BHGLZGLC_GLCAASE)
   6-beta-OH-gliclazide-glucuronide + H2O → 6-beta-OH-gliclazide + D-glucuronate  (cytosol)
   Genes: 1005536.3.2256_56.peg or 1005536.3.2257_56.peg

25. 6-hydroxy-fluvastatin-glucuronide beta-glucuronidase (6OHFVSGLU_GLCAASE)
   6-hydroxy-fluvastatin-glucuronide + H2O → 6-hydroxy-fluvastatin + D-glucuronate  (cytosol)
   Genes: 1005536.3.2256_56.peg or 1005536.3.2257_56.peg

26. 7-beta-OH-gliclazide beta-glucuronidase (7BHGLZ_GLCAASE)
   7-beta-OH-gliclazide-glucuronide + H2O → 7-beta-OH-gliclazide + D-glucuronate  (cytosol)
   Genes: 1005536.3.2256_56.peg or 1005536.3.2257_56.peg

27. 7-hydroxy-Efavirenz Glucuronide beta-glucuronidase (7OH_EFV_GLC_GLCAASE)
   7-hydroxy-Efavirenz Glucuronide + H2O → 7-hydroxy-Efavirenz + D-glucuronate + H+  (cytosol)
   Genes: 1005536.3.2256_56.peg or 1005536.3.2257_56.peg

28. 8 14-Dihydroxyefavirenz Glucuronide beta-glucuronidase (814DIOH_EFV_GLC_GLCAASE)
   8,14-Dihydroxyefavirenz Glucuronide + H2O → 8,14-Dihydroxyefavirenz + D-glucuronate + H+  (cytosol)
   Genes: 1005536.3.2256_56.peg or 1005536.3.2257_56.peg

29. 8-hydroxy-Efavirenz Glucuronide beta-glucuronidase (8OH_EFV_GLC_GLCAASE)
   8-hydroxy-Efavirenz Glucuronide + H2O → 8-hydroxy-Efavirenz + D-glucuronate + H+  (cytosol)
   Genes: 1005536.3.2256_56.peg or 1005536.3.2257_56.peg

30. 5-aminosalicylic acid acetylation (AC5ASAc)
   5-Aminosalicylic Acid (Mesalamine) + Acetyl-CoA → N-Acetyl-5-Aminosalicylic Acid + CoA  (cytosol)
   Genes: 1005536.3.2022_48.peg

31. Acetaminophen glucuronide beta-glucuronidase (ACMPGLU_GLCAASE)
   Acetaminophen glucuronide + H2O → acetaminophen/ paracetamol + D-glucuronate  (cytosol)
   Genes: 1005536.3.2256_56.peg or 1005536.3.2257_56.peg

32. Acetaminophen Glucuronide beta-glucuronidase (ACMP_GLC_GLCAASE)
   Acetaminophen Glucuronide + H2O → acetaminophen/ paracetamol + D-glucuronate  (cytosol)
   Genes: 1005536.3.2256_56.peg or 1005536.3.2257_56.peg

33. Acetyl 4-Aminobenzoylglycine Glucuronide beta-glucuronidase (AC_AMN_B_GLY_GLC_GLCAASE)
   Acetyl 4-Aminobenzoylglycine Glucuronide + H2O → Acetyl 4-Aminobenzoylglycine + D-glucuronate  (cytosol)
   Genes: 1005536.3.2256_56.peg or 1005536.3.2257_56.peg

34. Glycerone Phosphate Phosphohydrolase (Fostamatinib), periplasmatic (ALKP_R788epp)
   O2 [periplasm] + R788 (Fostamatinib) [periplasm] → CO2 [periplasm] + H+ [cytosol] + phosphate [cytosol] + R406 [periplasm]

35. 4-Hydroxyalprazolam Glucuronide beta-glucuronidase (ALPZ_4OH_GLC_GLCAASE)
   4-Hydroxyalprazolam Glucuronide + H2O → 4-Hydroxyalprazolam + D-glucuronate  (cytosol)
   Genes: 1005536.3.2256_56.peg or 1005536.3.2257_56.peg

36. Alpha-Hydroxyalprazolam Glucuronide beta-glucuronidase (ALPZ_AOH_GLC_GLCAASE)
   Alpha-Hydroxyalprazolam Glucuronide + H2O → Alpha-Hydroxyalprazolam + D-glucuronate  (cytosol)
   Genes: 1005536.3.2256_56.peg or 1005536.3.2257_56.peg

37. Desmethylalfentanil Glucuronide (AM14 Glucuronide) beta-glucuronidase (AM14_GLC_GLCAASE)
   Desmethylalfentanil Glucuronide (AM14 Glucuronide) + H2O → Desmethylalfentanil (AM14) + D-glucuronate + H+  (cytosol)
   Genes: 1005536.3.2256_56.peg or 1005536.3.2257_56.peg

38. AM1c-glucuronide (cyclosporine) beta-glucuronidase (AM1CGLC_GLCAASE)
   AM1c-glucuronide (cyclosporine) + H2O → AM1c (cyclosporine) + D-glucuronate  (cytosol)
   Genes: 1005536.3.2256_56.peg or 1005536.3.2257_56.peg

39. N-(4-Hydroxyphenyl)Propanamide Glucuronide (AM5 Glucuronide) beta-glucuronidase (AM5_GLC_GLCAASE)
   N-(4-Hydroxyphenyl)Propanamide Glucuronide (AM5 Glucuronide) + H2O → N-(4-Hydroxyphenyl)Propanamide (AM5) + D-glucuronate + H+  (cytosol)
   Genes: 1005536.3.2256_56.peg or 1005536.3.2257_56.peg

40. Desmethylnoralfentanil Glucuronide (AM6 Glucuronide) beta-glucuronidase (AM6_GLC_GLCAASE)
   Desmethylnoralfentanil Glucuronide (AM6 Glucuronide) + H2O → Desmethylnoralfentanil (AM6) + D-glucuronate + H+  (cytosol)
   Genes: 1005536.3.2256_56.peg or 1005536.3.2257_56.peg

41. Carboxylamiodarone Glucuronide (M19) beta-glucuronidase (AMIO_C_GLC_GLCAASE)
   Carboxylamiodarone Glucuronide (M19) + H2O → Carboxylamiodarone (M12) + D-glucuronate + H+  (cytosol)
   Genes: 1005536.3.2256_56.peg or 1005536.3.2257_56.peg

42. Amiodarone Glucuronide (M16) beta-glucuronidase (AMIO_GLC_GLCAASE)
   Amiodarone Glucuronide (M16) + H2O → Amiodarone + D-glucuronate + H+  (cytosol)
   Genes: 1005536.3.2256_56.peg or 1005536.3.2257_56.peg

43. Amantadine M6 Glucuronide beta-glucuronidase (AMNTD_M6_GLC_GLCAASE)
   Amantadine M6 Glucuronide + H2O → Oxidation Product Of M3 M6 + D-glucuronate  (cytosol)
   Genes: 1005536.3.2256_56.peg or 1005536.3.2257_56.peg

44. 4-Aminobenzoylglycine Glucuronide beta-glucuronidase (AMN_B_GLY_GLC_GLCAASE)
   4-Aminobenzoylglycine Glucuronide + H2O → 4-Aminobenzoylglycine + D-glucuronate  (cytosol)
   Genes: 1005536.3.2256_56.peg or 1005536.3.2257_56.peg

45. atorvastatin-acyl-glucuronide / G2 beta-glucuronidase (ATVACYLGLUC_GLCAASE)
   atorvastatin-acyl-glucuronide / G2 → atorvastatin-lactone + D-glucuronate  (cytosol)
   Genes: 1005536.3.2256_56.peg or 1005536.3.2257_56.peg

46. atorvastatin-ether-glucuronide -G1 beta-glucuronidase (ATVETHGLUC_GLCAASE)
   atorvastatin-ether-glucuronide -G1 + 2 H2O → atorvastatin-acid + 2 D-glucuronate  (cytosol)
   Genes: 1005536.3.2256_56.peg or 1005536.3.2257_56.peg

47. atorvastatin-lactone-ether-glucuronide / G3 beta-glucuronidase (ATVLACGLUC_GLCAASE)
   atorvastatin-lactone-ether-glucuronide / G3 + H2O → atorvastatin-lactone + D-glucuronate  (cytosol)
   Genes: 1005536.3.2256_56.peg or 1005536.3.2257_56.peg

48. Bis-(P-Hydroxy-Phenyl)-Pyridyl-2-Methane Glucuronide beta-glucuronidase (BHPM_GLC_GLCAASE)
   Bis-(P-Hydroxy-Phenyl)-Pyridyl-2-Methane Glucuronide + H2O → (Bis-(P-Hydroxyphenyl)-Pyridyl-2-Methane + D-glucuronate + H+  (cytosol)
   Genes: 1005536.3.2256_56.peg or 1005536.3.2257_56.peg

49. BILR M10 beta-glucuronidase (BILR_M10_GLCAASE)
   BILR M10 + H2O → BILR 355 + D-glucuronate + H+  (cytosol)
   Genes: 1005536.3.2256_56.peg or 1005536.3.2257_56.peg

50. BILR M12 beta-glucuronidase (BILR_M12_GLCAASE)
   BILR M12 + H2O → BILR M7 + D-glucuronate + H+  (cytosol)
   Genes: 1005536.3.2256_56.peg or 1005536.3.2257_56.peg

51. BILR M15 beta-glucuronidase (BILR_M15_GLCAASE)
   BILR M15 + H2O → BILR M14 + D-glucuronate + H+  (cytosol)
   Genes: 1005536.3.2256_56.peg or 1005536.3.2257_56.peg

52. BILR M16 beta-glucuronidase (BILR_M16_GLCAASE)
   BILR M16 + H2O → BILR 355 + D-glucuronate + H+  (cytosol)
   Genes: 1005536.3.2256_56.peg or 1005536.3.2257_56.peg

53. Bosentan Glucuronide beta-glucuronidase (BSN_GLC_GLCAASE)
   Bosentan Glucuronide + H2O → Bosentan + D-glucuronate + H+  (cytosol)
   Genes: 1005536.3.2256_56.peg or 1005536.3.2257_56.peg

54. Benzoic Acid Glucuronide beta-glucuronidase (BZ_GLC_GLCAASE)
   Benzoic Acid Glucuronide + H2O → benzoate + D-glucuronate + H+  (cytosol)
   Genes: 1005536.3.2256_56.peg or 1005536.3.2257_56.peg

55. Chloramphenicol Microbiota nitroreduction, periplasmatic (CAP_NRepp)
   Chloramphenicol [periplasm] + H+ [cytosol] + NADPH [cytosol] ⇌ H2O [cytosol] + NADP+ [cytosol] + Nitrosochloramphenicol [periplasm]

56. S-carboxy ibuprofen beta-glucuronidase (CARIBUP_S_GLCAASE)
   S-carboxy ibuprofen glucuronide + H2O → S-carboxy ibuprofen + D-glucuronate + H+  (cytosol)
   Genes: 1005536.3.2256_56.peg or 1005536.3.2257_56.peg

57. Carbamazepine Glucuronide beta-glucuronidase (CBZ_GLC_GLCAASE)
   Carbamazepine Glucuronide + H2O → Carbamazepine + D-glucuronate  (cytosol)
   Genes: 1005536.3.2256_56.peg or 1005536.3.2257_56.peg

58. Cytochrome Cbb3 oxidase (Ubiquinol), periplasmatic (CCOuqpp)
   4 H+ [cytosol] + 0.5 O2 [cytosol] + Ubiquinol-8 [cytosol] → H2O [cytosol] + 4 H+ [periplasm] + Ubiquinone-8 [cytosol]

59. CD6168 Glucuronide beta-glucuronidase (CD6168_GLC_GLCAASE)
   CD6168 Glucuronide + H2O → CD6168 + D-glucuronate + 2 H+  (cytosol)
   Genes: 1005536.3.2256_56.peg or 1005536.3.2257_56.peg

60. Chloramphenicol 3-Glucuronide beta-glucuronidase (CHLPHNCL_GLC_GLCAASE)
   Chloramphenicol 3-Glucuronide + H2O → Chloramphenicol + D-glucuronate  (cytosol)
   Genes: 1005536.3.2256_56.peg or 1005536.3.2257_56.peg

61. Carboxycelecoxib Glucuronide beta-glucuronidase (CLCXB_C_GLC_GLCAASE)
   Carboxycelecoxib Glucuronide + H2O → Carboxycelecoxib + D-glucuronate + H+  (cytosol)
   Genes: 1005536.3.2256_56.peg or 1005536.3.2257_56.peg

62. Celecoxib Glucuronide beta-glucuronidase (CLCXB_GLC_GLCAASE)
   Celecoxib Glucuronide + H2O → Celecoxib + D-glucuronate  (cytosol)
   Genes: 1005536.3.2256_56.peg or 1005536.3.2257_56.peg

63. Clopidogrel Acyl-Beta-D-Glucuronide beta-glucuronidase (CLOBI_GLC_GLCAASE)
   Clopidogrel Acyl-Beta-D-Glucuronide + H2O → Clopidogrel Carboxylic Acid + D-glucuronate  (cytosol)
   Genes: 1005536.3.2256_56.peg or 1005536.3.2257_56.peg

64. cerivastatin-M1-glucuronide beta-glucuronidase (CVM1GLUC_GLCAASE)
   cerivastatin-M1-glucuronide + H2O → cerivastatin-M1 + D-glucuronate  (cytosol)
   Genes: 1005536.3.2256_56.peg or 1005536.3.2257_56.peg

65. cerivastatin-M23-glucuronide beta-glucuronidase (CVM23GLUC_GLCAASE)
   cerivastatin-M23-glucuronide + H2O → cerivastatin-M23 + D-glucuronate  (cytosol)
   Genes: 1005536.3.2256_56.peg or 1005536.3.2257_56.peg

66. Clonazepam Microbiota nitroreduction, periplasmatic (CZP_NRepp)
   Clonazepam [periplasm] + 3 H+ [cytosol] + 3 NADPH [cytosol] ⇌ 7-Aminoclonazepam [periplasm] + 2 H2O [cytosol] + 3 NADP+ [cytosol]

67. Deaminated Amiodarone Glucuronide (M14) beta-glucuronidase (DAA_GLC_GLCAASE)
   Deaminated Amiodarone Glucuronide (M14) + H2O → Deaminated Amiodarone (M5) + D-glucuronate  (cytosol)
   Genes: 1005536.3.2256_56.peg or 1005536.3.2257_56.peg

68. Diclofenac Acyl Glucuronide beta-glucuronidase (DCF_GLC_GLCAASE)
   Diclofenac Acyl Glucuronide + H2O → Diclofenac + D-glucuronate + H+  (cytosol)
   Genes: 1005536.3.2256_56.peg or 1005536.3.2257_56.peg

69. Di-N-Desethylamiodarone Glucuronide Conjugate (DDEA_Glc) beta-glucuronidase (DDEA_GLC_GLCAASE)
   Di-N-Desethylamiodarone Glucuronide Conjugate (DDEA_Glc) + H2O → Di-N-Desethylamiodarone (DDEA) + D-glucuronate  (cytosol)
   Genes: 1005536.3.2256_56.peg or 1005536.3.2257_56.peg

70. Desmethylastemozole Glucuronide beta-glucuronidase (DES_ASTZL_GLC_GLCAASE)
   Desmethylastemozole Glucuronide + H2O → Desmethylastemizole + D-glucuronate  (cytosol)
   Genes: 1005536.3.2256_56.peg or 1005536.3.2257_56.peg

71. Digoxin 16-Glucuronide beta-glucuronidase (DIGOXIN_GLC_GLCAASE)
   Digoxin 16-Glucuronide + H2O → Digoxin + D-glucuronate + H+  (cytosol)
   Genes: 1005536.3.2256_56.peg or 1005536.3.2257_56.peg

72. Deleobuvir Glucuronide beta-glucuronidase (DLB_GLC_GLCAASE)
   Deleobuvir Glucuronide + H2O → Deleobuvir + D-glucuronate + 2 H+  (cytosol)
   Genes: 1005536.3.2256_56.peg or 1005536.3.2257_56.peg

73. Donepezil Metabolite M11 beta-glucuronidase (DNPZ_M11_GLCAASE)
   Donepezil Metabolite M11 + H2O → 6-O-Desmethyldonepezil + D-glucuronate  (cytosol)
   Genes: 1005536.3.2256_56.peg or 1005536.3.2257_56.peg

74. Donepezil Metabolite M12 beta-glucuronidase (DNPZ_M12_GLCAASE)
   Donepezil Metabolite M12 + H2O → 5-O-Desmethyl Donepezil + D-glucuronate  (cytosol)
   Genes: 1005536.3.2256_56.peg or 1005536.3.2257_56.peg

75. Donepezil Metabolite M13 beta-glucuronidase (DNPZ_M13_GLCAASE)
   Donepezil Metabolite M13 + H2O → Donepezil Metabolite M9 + D-glucuronate  (cytosol)
   Genes: 1005536.3.2256_56.peg or 1005536.3.2257_56.peg

76. Donepezil Metabolite M14 beta-glucuronidase (DNPZ_M14_GLCAASE)
   Donepezil Metabolite M14 + H2O → Donepezil Metabolite M9 + D-glucuronate  (cytosol)
   Genes: 1005536.3.2256_56.peg or 1005536.3.2257_56.peg

77. Etravarine Dihydroxylated Glucuronide beta-glucuronidase (DOH_ETR_GLC_GLCAASE)
   Etravarine Dihydroxylated Glucuronide + H2O → Etravarine Dihydroxylated (M4, M5, M6) + D-glucuronate + H+  (cytosol)
   Genes: 1005536.3.2256_56.peg or 1005536.3.2257_56.peg

78. Dihydroxyvoriconazole Glucuronide beta-glucuronidase (DOH_VCZ_GLC_GLCAASE)
   Dihydroxyvoriconazole Glucuronide + H2O → Dihydroxyvoriconazole + D-glucuronate + H+  (cytosol)
   Genes: 1005536.3.2256_56.peg or 1005536.3.2257_56.peg

79. Dextrorphan O-Glucuronide beta-glucuronidase (DXO_GLC_GLCAASE)
   Dextrorphan O-Glucuronide + H2O → Dextrorphan + D-glucuronate + H+  (cytosol)
   Genes: 1005536.3.2256_56.peg or 1005536.3.2257_56.peg

80. Efavirenz Glucuronide beta-glucuronidase (EFV_GLC_GLCAASE)
   Efavirenz Glucuronide + H2O → Efavirenz + D-glucuronate + H+  (cytosol)
   Genes: 1005536.3.2256_56.peg or 1005536.3.2257_56.peg

81. Eltrombopag Glucuronide (M2) beta-glucuronidase (ELTR_GLC_GLCAASE)
   Eltrombopag Glucuronide (M2) + H2O → Eltrombopag + D-glucuronate + H+  (cytosol)
   Genes: 1005536.3.2256_56.peg or 1005536.3.2257_56.peg

82. Eltrombopag M4 (Glucuronide Conjugate) beta-glucuronidase (ELTR_M4_GLCAASE)
   Eltrombopag M4 (Glucuronide Conjugate) + H2O → D-glucuronate + H+ + Sb_Y (Intermediate Of M4)  (cytosol)
   Genes: 1005536.3.2256_56.peg or 1005536.3.2257_56.peg

83. Estradiol-17-glucuronide beta-glucuronidase (ESTRADIOLGLC_GLCAASE)
   17beta-estradiol 3-glucosiduronic acid + H2O → Estradiol c + D-glucuronate + H+  (cytosol)
   Genes: 1005536.3.2256_56.peg or 1005536.3.2257_56.peg

84. Estriol-16-glucuronide beta-glucuronidase (ESTRIOLGLC_GLCAASE)
   16-Glucuronide-estriol + H2O → Estriol c + D-glucuronate + H+  (cytosol)
   Genes: 1005536.3.2256_56.peg or 1005536.3.2257_56.peg

85. Estrone-3-glucuronide beta-glucuronidase (ESTRONEGLC_GLCAASE)
   estrone 3-glucosiduronic acid + H2O → Estrone cytosol + D-glucuronate + H+  (cytosol)
   Genes: 1005536.3.2256_56.peg or 1005536.3.2257_56.peg

86. Ezetimibe Glucuronide beta-glucuronidase (EZTMB_GLC_GLCAASE)
   Ezetimibe Glucuronide + H2O → Ezetimibe + D-glucuronate  (cytosol)
   Genes: 1005536.3.2256_56.peg or 1005536.3.2257_56.peg

87. Cytosine Deaminase (5-Fluorocytosine) (FCSND)
   5-Fluorocytosine + H2O + H+ → 5-Fluorouracil + Ammonium  (cytosol)
   Genes: 1005536.3.512.peg

88. Cytosine Deaminase (5-Fluorocytosine), periplasmatic (FCSNDepp)
   5-Fluorocytosine + H2O + H+ → 5-Fluorouracil + Ammonium  (periplasm)

89. fluvstatin-glucuronide beta-glucuronidase (FVSGLUC_GLCAASE)
   fluvstatin-glucuronide + H2O → fluvastatin + D-glucuronate  (cytosol)
   Genes: 1005536.3.2256_56.peg or 1005536.3.2257_56.peg

90. des-isopropyl-dihydro-fluvastatin-tetranor-glucuronide beta-glucuronidase (FVSTETGLU_GLCAASE)
   des-isopropyl-dihydro-fluvastatin-tetranor-glucuronide + H2O → des-isopropyl-dihydro-fluvastatin-tetranor + D-glucuronate  (cytosol)
   Genes: 1005536.3.2256_56.peg or 1005536.3.2257_56.peg

91. Galantamine Glucuronide beta-glucuronidase (GLTMN_GLC_GLCAASE)
   Galantamine Glucuronide + H2O → D-glucuronate + Galantamine  (cytosol)
   Genes: 1005536.3.2256_56.peg or 1005536.3.2257_56.peg

92. Gemfibrozil 1-O-Beta-Glucuronide beta-glucuronidase (GMFL_GLC_GLCAASE)
   Gemfibrozil 1-O-Beta-Glucuronide + H2O → D-glucuronate + Gemfibrozil + H+  (cytosol)
   Genes: 1005536.3.2256_56.peg or 1005536.3.2257_56.peg

93. M3 Glucuronide beta-glucuronidase (GMFL_MIII_GLC_GLCAASE)
   M3 Glucuronide + H2O → D-glucuronate + Gemfibrozil M3 (Benzoic Acid Metabolite) + H+  (cytosol)
   Genes: 1005536.3.2256_56.peg or 1005536.3.2257_56.peg